One subsystem of filtered-Reactions.tbl (DriesClose/Validation-PaRMMoSaHN), a genome-scale metabolic model of an organism or community that the file does not name: 11 reactions and 6 genes.

reaction | equation | compartment | EC | gene rule | PMID
L-Leucine:2-oxoglutarate aminotransferase | 2-Oxoglutarate + L-Leucine ⇌ L-Glutamate + 4MOP | cytosol | 2.6.1.42 | BCPNCO_07695 | -
L-Valine:2-oxoglutarate aminotransferase | 2-Oxoglutarate + L-Valine ⇌ L-Glutamate + 3-Methyl-2-oxobutanoate | cytosol | 2.6.1.42 | BCPNCO_07695 | -
L-Isoleucine:2-oxoglutarate aminotransferase | 2-Oxoglutarate + L-Isoleucine ⇌ L-Glutamate + 3MOP | cytosol | 2.6.1.42 | BCPNCO_07695 | -
L-3-Amino-isobutanoate:2-oxoglutarate aminotransferase | 2-Oxoglutarate + L-3-Amino-isobutyrate ⇌ L-Glutamate + 3-Oxo-2-methylpropanoate | cytosol | 2.6.1.22 | BCPNCO_02075 or BCPNCO_07445 | -
2-Methyl-3-oxopropanoate:NAD+ oxidoreductase (CoA-propanoylating) | NAD + CoA + 3-Oxo-2-methylpropanoate → CO2 + NADH + Propionyl-CoA | cytosol | 1.2.1.27 | BCPNCO_18690 | -
3-Oxopropanoate:NAD+ oxidoreductase (decarboxylating, CoA-acetylating) | H2O + NAD + CoA + 3-Oxo-2-methylpropanoate → H+ + NADH + H2CO3 + Propionyl-CoA | cytosol | 1.2.1.27 | BCPNCO_18690 | -
(S)-3-Hydroxybutanoyl-CoA hydro-lyase | (S)-3-Hydroxybutyryl-CoA ⇌ H2O + Crotonyl-CoA | cytosol | 4.2.1.150 | BCPNCO_13905 | -
(3R)-3-Hydroxybutanoyl-CoA hydro-lyase | (R)-3-Hydroxybutanoyl-CoA ⇌ H2O + Crotonyl-CoA | cytosol | 4.2.1.150 | BCPNCO_13905 | -
rxn03874 | H2O + H+ + Crotonyl-CoA ⇌ 3-Hydroxybutanoyl-CoA | cytosol | 4.2.1.150 | BCPNCO_13905 | -
2-methyl-branched-chain-acyl-CoA:NAD+ 2-oxidoreductase | H+ + NADH + Tiglyl-CoA → NAD + 2-Methylbutyryl-CoA | cytosol | 1.3.8.5, 1.3.1.52 | BCPNCO_13900 | -
(S)-Methylmalonate semialdehyde:NAD+ oxidoreductase (CoA-propanoylating) | NAD + CoA + (2S)-2-methyl-3-oxopropanoate → CO2 + NADH + Propionyl-CoA | cytosol | 1.2.1.27 | BCPNCO_18690 | -

Genes: BCPNCO_18690, BCPNCO_07695, BCPNCO_13905, BCPNCO_13900, BCPNCO_02075, BCPNCO_07445

Subsystem: L-valine degradation I